# Metabolic pathways - Actinomyces massiliensis (part 2 of 5)
KEGG pathway amas01100
Organism: Actinomyces massiliensis (Prokaryotes > Bacteria > Actinomycetota > Actinomyces)
Genes are placed on KEGG's reference pathway by orthology. The organism may not use every step.

Deoxyribonucleotide biosynthesis, ADP/GDP/CDP/UDP => dATP/dGTP/dCTP/dUTP (module M00053, complete in this genome):
(6) dCDP <=> dCTP. ATP + dCDP <=> ADP + dCTP (R02326, EC 2.7.4.6). Catalysed by nucleoside-diphosphate kinase: ndk.
(7) New starting compound: UDP <=> dUDP. dUDP + Thioredoxin disulfide + H2O <=> Thioredoxin + UDP (R02018, EC 1.17.4.1). Catalysed by ribonucleoside-diphosphate reductase alpha chain: nrdE; ribonucleoside-diphosphate reductase beta chain: nrdF.
(8) dUDP <=> dUTP. ATP + dUDP <=> ADP + dUTP (R02331, EC 2.7.4.6). Catalysed by nucleoside-diphosphate kinase: ndk.

Siroheme biosynthesis, glutamyl-tRNA => siroheme (module M00846, complete in this genome):
(1) L-Glutamyl-tRNA(Glu) <=> (S)-4-Amino-5-oxopentanoate. L-Glutamyl-tRNA(Glu) + NADPH + H+ <=> (S)-4-Amino-5-oxopentanoate + tRNA(Glu) + NADP+ (R04109, EC 1.2.1.70). Catalysed by glutamyl-tRNA reductase: QU670_13485.
(2) (S)-4-Amino-5-oxopentanoate <=> 5-Aminolevulinate. 5-Aminolevulinate <=> (S)-4-Amino-5-oxopentanoate (R02272, EC 5.4.3.8). Catalysed by glutamate-1-semialdehyde 2,1-aminomutase: QU670_13530.
(3) 5-Aminolevulinate <=> Porphobilinogen. 2 5-Aminolevulinate <=> Porphobilinogen + 2 H2O (R00036, EC 4.2.1.24). Catalysed by porphobilinogen synthase: hemB (QU670_13520).
(4) Porphobilinogen <=> Hydroxymethylbilane. 4 Porphobilinogen + H2O <=> Hydroxymethylbilane + 4 Ammonia (R00084, EC 2.5.1.61). Catalysed by hydroxymethylbilane synthase: hemC (QU670_13510).
(5) Hydroxymethylbilane <=> Uroporphyrinogen III. Hydroxymethylbilane <=> Uroporphyrinogen III + H2O (R03165, EC 4.2.1.75). Catalysed by uroporphyrinogen III methyltransferase / synthase: QU670_13515.
(6) Uroporphyrinogen III <=> Precorrin 2. 2 S-Adenosyl-L-methionine + Uroporphyrinogen III <=> 2 S-Adenosyl-L-homocysteine + Precorrin 2 (R03194, EC 2.1.1.107). Catalysed by uroporphyrin-III C-methyltransferase / precorrin-2 dehydrogenase / sirohydrochlorin ferrochelatase: cobA (QU670_04985); uroporphyrinogen III methyltransferase / synthase: QU670_13515.
(7) Precorrin 2 <=> Sirohydrochlorin. Precorrin 2 + NAD+ <=> Sirohydrochlorin + NADH + H+ (R03947, EC 1.3.1.76). Catalysed by uroporphyrin-III C-methyltransferase / precorrin-2 dehydrogenase / sirohydrochlorin ferrochelatase: cobA.
(8) Sirohydrochlorin <=> Siroheme. Siroheme + 2 H+ <=> Fe2+ + Sirohydrochlorin (R02864, EC 4.99.1.4). Catalysed by uroporphyrin-III C-methyltransferase / precorrin-2 dehydrogenase / sirohydrochlorin ferrochelatase: cobA.

Shikimate pathway, phosphoenolpyruvate + erythrose-4P => chorismate (module M00022, complete in this genome):
(1) Phosphoenolpyruvate + D-Erythrose 4-phosphate <=> 2-Dehydro-3-deoxy-D-arabino-heptonate 7-phosphate. Phosphoenolpyruvate + D-Erythrose 4-phosphate + H2O <=> 2-Dehydro-3-deoxy-D-arabino-heptonate 7-phosphate + Orthophosphate (R01826, EC 2.5.1.54). Catalysed by 3-deoxy-7-phosphoheptulonate synthase: QU670_04550, QU670_07220.
(2) 2-Dehydro-3-deoxy-D-arabino-heptonate 7-phosphate <=> 3-Dehydroquinate. 2-Dehydro-3-deoxy-D-arabino-heptonate 7-phosphate <=> 3-Dehydroquinate + Orthophosphate (R03083, EC 4.2.3.4). Catalysed by shikimate kinase / 3-dehydroquinate synthase: aroB (QU670_08815).
(3) 3-Dehydroquinate <=> 3-Dehydroshikimate. 3-Dehydroquinate <=> 3-Dehydroshikimate + H2O (R03084, EC 4.2.1.10). Catalysed by 3-dehydroquinate dehydratase I: aroD (QU670_12305).
(4) 3-Dehydroshikimate <=> Shikimate. Shikimate + NADP+ <=> 3-Dehydroshikimate + NADPH + H+ (R02413, EC 1.1.1.25). Catalysed by shikimate dehydrogenase: QU670_13925.
(5) Shikimate <=> Shikimate 3-phosphate. ATP + Shikimate <=> ADP + Shikimate 3-phosphate (R02412, EC 2.7.1.71). Catalysed by shikimate kinase: QU670_08810; shikimate kinase / 3-dehydroquinate synthase: aroB.
(6) Shikimate 3-phosphate <=> 5-O-(1-Carboxyvinyl)-3-phosphoshikimate. Phosphoenolpyruvate + Shikimate 3-phosphate <=> Orthophosphate + 5-O-(1-Carboxyvinyl)-3-phosphoshikimate (R03460, EC 2.5.1.19). Catalysed by 3-phosphoshikimate 1-carboxyvinyltransferase: QU670_10655.
(7) 5-O-(1-Carboxyvinyl)-3-phosphoshikimate <=> Chorismate. 5-O-(1-Carboxyvinyl)-3-phosphoshikimate <=> Chorismate + Orthophosphate (R01714, EC 4.2.3.5). Catalysed by chorismate synthase: aroC (QU670_08820).

UDP-MurNAc biosynthesis, Fru-6P => UDP-MurNAc (module M00995, complete in this genome):
(1) D-Fructose 6-phosphate <=> D-Glucosamine 6-phosphate. L-Glutamine + D-Fructose 6-phosphate <=> L-Glutamate + D-Glucosamine 6-phosphate (R00768, EC 2.6.1.16). Catalysed by glutamine---fructose-6-phosphate transaminase (isomerizing): glmS (QU670_03785).
(2) D-Glucosamine 6-phosphate <=> alpha-D-Glucosamine 1-phosphate. alpha-D-Glucosamine 1-phosphate <=> D-Glucosamine 6-phosphate (R02060, EC 5.4.2.10). Catalysed by phosphoglucosamine mutase: glmM (QU670_03770).
(3) alpha-D-Glucosamine 1-phosphate <=> N-Acetyl-alpha-D-glucosamine 1-phosphate. Acetyl-CoA + alpha-D-Glucosamine 1-phosphate <=> CoA + N-Acetyl-alpha-D-glucosamine 1-phosphate (R05332, EC 2.3.1.157). Catalysed by bifunctional UDP-N-acetylglucosamine pyrophosphorylase / glucosamine-1-phosphate N-acetyltransferase: QU670_12420.
(4) N-Acetyl-alpha-D-glucosamine 1-phosphate <=> UDP-N-acetyl-alpha-D-glucosamine. UTP + N-Acetyl-alpha-D-glucosamine 1-phosphate <=> Diphosphate + UDP-N-acetyl-alpha-D-glucosamine (R00416, EC 2.7.7.23). Catalysed by bifunctional UDP-N-acetylglucosamine pyrophosphorylase / glucosamine-1-phosphate N-acetyltransferase: QU670_12420.
(5) UDP-N-acetyl-alpha-D-glucosamine <=> UDP-N-acetyl-3-(1-carboxyvinyl)-D-glucosamine. Phosphoenolpyruvate + UDP-N-acetyl-alpha-D-glucosamine <=> UDP-N-acetyl-3-(1-carboxyvinyl)-D-glucosamine + Orthophosphate (R00660, EC 2.5.1.7). Catalysed by UDP-N-acetylglucosamine 1-carboxyvinyltransferase: murA (QU670_06680).
(6) UDP-N-acetyl-3-(1-carboxyvinyl)-D-glucosamine <=> UDP-N-acetylmuramate. UDP-N-acetylmuramate + NAD+ <=> UDP-N-acetyl-3-(1-carboxyvinyl)-D-glucosamine + NADH + H+ (R03191, EC 1.3.1.98). Catalysed by UDP-N-acetylmuramate dehydrogenase: QU670_03265. Alternatively: UDP-N-acetylmuramate + NADP+ <=> UDP-N-acetyl-3-(1-carboxyvinyl)-D-glucosamine + NADPH + H+ (R03192, EC 1.3.1.98). Catalysed by UDP-N-acetylmuramate dehydrogenase: QU670_03265.

Tryptophan biosynthesis, chorismate => tryptophan (module M00023, complete in this genome):
(1) Chorismate <=> Anthranilate. Chorismate + Ammonia <=> Anthranilate + Pyruvate + H2O (R00985, EC 4.1.3.27). Catalysed by anthranilate synthase component I: QU670_09460; anthranilate synthase component II: QU670_09465. Alternatively: Chorismate + L-Glutamine <=> Anthranilate + Pyruvate + L-Glutamate (R00986, EC 4.1.3.27). Catalysed by anthranilate synthase component I: QU670_09460; anthranilate synthase component II: QU670_09465.
(2) Anthranilate <=> N-(5-Phospho-D-ribosyl)anthranilate. N-(5-Phospho-D-ribosyl)anthranilate + Diphosphate <=> Anthranilate + 5-Phospho-alpha-D-ribose 1-diphosphate (R01073, EC 2.4.2.18). Catalysed by anthranilate phosphoribosyltransferase: trpD (QU670_09470).
(3) N-(5-Phospho-D-ribosyl)anthranilate <=> 1-(2-Carboxyphenylamino)-1-deoxy-D-ribulose 5-phosphate (R03509, EC 5.3.1.24). Catalysed by phosphoribosyl isomerase A: priA.
(4) 1-(2-Carboxyphenylamino)-1-deoxy-D-ribulose 5-phosphate <=> Indoleglycerol phosphate. 1-(2-Carboxyphenylamino)-1-deoxy-D-ribulose 5-phosphate <=> Indoleglycerol phosphate + CO2 + H2O (R03508, EC 4.1.1.48). Catalysed by indole-3-glycerol phosphate synthase: QU670_07635.
(5) Indoleglycerol phosphate <=> L-Tryptophan. L-Serine + Indoleglycerol phosphate <=> L-Tryptophan + D-Glyceraldehyde 3-phosphate + H2O (R02722, EC 4.2.1.20). Catalysed by tryptophan synthase alpha chain: trpA (QU670_09480); tryptophan synthase beta chain: trpB (QU670_09450), trpB (QU670_09475).

Ornithine biosynthesis, glutamate => ornithine (module M00028, complete in this genome):
(1) L-Glutamate <=> N-Acetyl-L-glutamate. Acetyl-CoA + L-Glutamate <=> CoA + N-Acetyl-L-glutamate (R00259, EC 2.3.1.1). Catalysed by amino-acid N-acetyltransferase: QU670_03000; glutamate N-acetyltransferase / amino-acid N-acetyltransferase: argJ (QU670_05995).
(2) N-Acetyl-L-glutamate <=> N-Acetyl-L-glutamate 5-phosphate. ATP + N-Acetyl-L-glutamate <=> ADP + N-Acetyl-L-glutamate 5-phosphate (R02649, EC 2.7.2.8). Catalysed by acetylglutamate kinase: argB (QU670_06000).
(3) N-Acetyl-L-glutamate 5-phosphate <=> N-Acetyl-L-glutamate 5-semialdehyde. N-Acetyl-L-glutamate 5-semialdehyde + Orthophosphate + NADP+ <=> N-Acetyl-L-glutamate 5-phosphate + NADPH + H+ (R03443, EC 1.2.1.38). Catalysed by N-acetyl-gamma-glutamyl-phosphate reductase: argC (QU670_05990).
(4) N-Acetyl-L-glutamate 5-semialdehyde <=> N-Acetylornithine. N-Acetylornithine + 2-Oxoglutarate <=> N-Acetyl-L-glutamate 5-semialdehyde + L-Glutamate (R02283, EC 2.6.1.11). Catalysed by acetylornithine/N-succinyldiaminopimelate aminotransferase: QU670_06005.
(5) N-Acetylornithine <=> L-Ornithine. N-Acetylornithine + L-Glutamate <=> L-Ornithine + N-Acetyl-L-glutamate (R02282, EC 2.3.1.35). Catalysed by glutamate N-acetyltransferase / amino-acid N-acetyltransferase: argJ.

Guanine ribonucleotide biosynthesis, IMP => GDP,GTP (module M00050, complete in this genome):
(1) IMP <=> Xanthosine 5'-phosphate. IMP + NAD+ + H2O <=> Xanthosine 5'-phosphate + NADH + H+ (R01130, EC 1.1.1.205). Catalysed by IMP dehydrogenase: guaB (QU670_03875), QU670_03885.
(2) Xanthosine 5'-phosphate <=> GMP. ATP + Xanthosine 5'-phosphate + Ammonia <=> AMP + Diphosphate + GMP (R01230, EC 6.3.5.2). Catalysed by GMP synthase (glutamine-hydrolysing): guaA (QU670_04010), QU670_13705, QU670_13715. Alternatively: ATP + Xanthosine 5'-phosphate + L-Glutamine + H2O <=> AMP + Diphosphate + GMP + L-Glutamate (R01231, EC 6.3.5.2). Catalysed by GMP synthase (glutamine-hydrolysing): guaA, QU670_13705, QU670_13715.
(3) GMP <=> GDP. ATP + GMP <=> ADP + GDP (R00332, EC 2.7.4.8). Catalysed by guanylate kinase: gmk (QU670_08745).
(4) GDP <=> GTP. ATP + GDP <=> ADP + GTP (R00330, EC 2.7.4.6). Catalysed by nucleoside-diphosphate kinase: ndk.

Pyrimidine ribonucleotide biosynthesis, UMP => UDP/UTP,CDP/CTP (module M00052, complete in this genome):
(1) UMP <=> UDP. ATP + UMP <=> ADP + UDP (R00158, EC 2.7.4.22). Catalysed by uridylate kinase: pyrH (QU670_05240).
(2) UDP <=> UTP. ATP + UDP <=> ADP + UTP (R00156, EC 2.7.4.6). Catalysed by nucleoside-diphosphate kinase: ndk.
(3) UTP <=> CTP. ATP + UTP + Ammonia <=> ADP + Orthophosphate + CTP (R00571, EC 6.3.4.2). Catalysed by CTP synthase: QU670_09705. Alternatively: ATP + UTP + L-Glutamine + H2O <=> ADP + Orthophosphate + CTP + L-Glutamate (R00573, EC 6.3.4.2). Catalysed by CTP synthase: QU670_09705.
(4) CTP <=> CDP. ATP + CDP <=> ADP + CTP (R00570, EC 2.7.4.6). Catalysed by nucleoside-diphosphate kinase: ndk.

Pentose phosphate pathway, oxidative phase, glucose-6P => ribulose-5P (module M00006, complete in this genome):
(1) beta-D-Glucose 6-phosphate <=> D-Glucono-1,5-lactone 6-phosphate. beta-D-Glucose 6-phosphate + NADP+ <=> D-Glucono-1,5-lactone 6-phosphate + NADPH + H+ (R02736, EC 1.1.1.363, 1.1.1.49). Catalysed by glucose-6-phosphate 1-dehydrogenase: zwf (QU670_08470). Alternatively: beta-D-Glucose 6-phosphate + NAD+ <=> D-Glucono-1,5-lactone 6-phosphate + NADH + H+ (R10907, EC 1.1.1.363). Catalysed by glucose-6-phosphate 1-dehydrogenase: zwf.
(2) D-Glucono-1,5-lactone 6-phosphate <=> 6-Phospho-D-gluconate. D-Glucono-1,5-lactone 6-phosphate + H2O <=> 6-Phospho-D-gluconate (R02035, EC 3.1.1.31). Catalysed by 6-phosphogluconolactonase: pgl (QU670_08460).
(3) 6-Phospho-D-gluconate <=> D-Ribulose 5-phosphate. 6-Phospho-D-gluconate + NADP+ <=> D-Ribulose 5-phosphate + CO2 + NADPH + H+ (R01528, EC 1.1.1.44). Catalysed by 6-phosphogluconate dehydrogenase: gndA (QU670_08475). Alternatively: 6-Phospho-D-gluconate + NAD+ <=> D-Ribulose 5-phosphate + CO2 + NADH + H+ (R10221, EC 1.1.1.343). Catalysed by 6-phosphogluconate dehydrogenase: gndA.

Pantothenate biosynthesis, valine/L-aspartate => pantothenate (module M00119, complete in this genome):
(1) L-Valine <=> 3-Methyl-2-oxobutanoic acid. Reaction R01214 (QU670_06105), as in step 5 of module M00019.
(2) 3-Methyl-2-oxobutanoic acid <=> 2-Dehydropantoate. 5,10-Methylenetetrahydrofolate + 3-Methyl-2-oxobutanoic acid + H2O <=> Tetrahydrofolate + 2-Dehydropantoate (R01226, EC 2.1.2.11). Catalysed by 3-methyl-2-oxobutanoate hydroxymethyltransferase: panB (QU670_09215).
(3) 2-Dehydropantoate <=> (R)-Pantoate. (R)-Pantoate + NADP+ <=> 2-Dehydropantoate + NADPH + H+ (R02472, EC 1.1.1.169). Catalysed by 2-dehydropantoate 2-reductase: QU670_05705.
(4) New starting compound: L-Aspartate <=> beta-Alanine. L-Aspartate <=> beta-Alanine + CO2 (R00489, EC 4.1.1.11). Catalysed by aspartate 1-decarboxylase: QU670_02725.
(5) (R)-Pantoate + beta-Alanine <=> Pantothenate. ATP + (R)-Pantoate + beta-Alanine <=> AMP + Diphosphate + Pantothenate (R02473, EC 6.3.2.1). Catalysed by pantoate--beta-alanine ligase: panC (QU670_02720).

Coenzyme A biosynthesis, pantothenate => CoA (module M00120, complete in this genome):
(1) Pantothenate <=> D-4'-Phosphopantothenate. ATP + Pantothenate <=> ADP + D-4'-Phosphopantothenate (R03018, EC 2.7.1.33). Catalysed by type I pantothenate kinase: coaA (QU670_03780).
(2) D-4'-Phosphopantothenate <=> (R)-4'-Phosphopantothenoyl-L-cysteine. CTP + D-4'-Phosphopantothenate + L-Cysteine <=> CMP + Diphosphate + (R)-4'-Phosphopantothenoyl-L-cysteine (R04231, EC 6.3.2.5). Catalysed by phosphopantothenoylcysteine decarboxylase / phosphopantothenate---cysteine ligase: coaBC (QU670_08735).
(3) (R)-4'-Phosphopantothenoyl-L-cysteine <=> Pantetheine 4'-phosphate. (R)-4'-Phosphopantothenoyl-L-cysteine <=> Pantetheine 4'-phosphate + CO2 (R03269, EC 4.1.1.36). Catalysed by phosphopantothenoylcysteine decarboxylase / phosphopantothenate---cysteine ligase: coaBC.
(4) Pantetheine 4'-phosphate <=> Dephospho-CoA. ATP + Pantetheine 4'-phosphate <=> Diphosphate + Dephospho-CoA (R03035, EC 2.7.7.3). Catalysed by pantetheine-phosphate adenylyltransferase: coaD (QU670_06730).
(5) Dephospho-CoA <=> CoA. ATP + Dephospho-CoA <=> ADP + CoA (R00130, EC 2.7.1.24). Catalysed by dephospho-CoA kinase: QU670_05950, coaE (QU670_08155).

Adenine ribonucleotide biosynthesis, IMP => ADP,ATP (module M00049, complete in this genome):
(1) IMP <=> N6-(1,2-Dicarboxyethyl)-AMP. GTP + IMP + L-Aspartate <=> GDP + Orthophosphate + N6-(1,2-Dicarboxyethyl)-AMP (R01135, EC 6.3.4.4). Catalysed by adenylosuccinate synthase: QU670_01845.
(2) N6-(1,2-Dicarboxyethyl)-AMP <=> AMP. N6-(1,2-Dicarboxyethyl)-AMP <=> Fumarate + AMP (R01083, EC 4.3.2.2). Catalysed by adenylosuccinate lyase: purB.
(3) AMP <=> ADP. ATP + AMP <=> 2 ADP (R00127, EC 2.7.4.3). Catalysed by adenylate kinase: QU670_03690.
(4) ADP <=> ATP. ATP + NDP <=> ADP + Nucleoside triphosphate (R00331, EC 2.7.4.6). Catalysed by nucleoside-diphosphate kinase: ndk.

C1-unit interconversion, prokaryotes (module M00140, complete in this genome):
(1) Tetrahydrofolate <=> 5,10-Methylenetetrahydrofolate. 5,10-Methylenetetrahydrofolate + Glycine + H2O <=> Tetrahydrofolate + L-Serine (R00945, EC 2.1.2.1). Catalysed by glycine hydroxymethyltransferase: glyA (QU670_04350).
(2) 5,10-Methylenetetrahydrofolate <=> 5,10-Methenyltetrahydrofolate. 5,10-Methylenetetrahydrofolate + NADP+ <=> 5,10-Methenyltetrahydrofolate + NADPH (R01220, EC 1.5.1.5). Catalysed by methylenetetrahydrofolate dehydrogenase (NADP+) / methenyltetrahydrofolate cyclohydrolase: QU670_04355.
(3) 5,10-Methenyltetrahydrofolate <=> 10-Formyltetrahydrofolate. 5,10-Methenyltetrahydrofolate + H2O <=> 10-Formyltetrahydrofolate + H+ (R01655, EC 3.5.4.9). Catalysed by methylenetetrahydrofolate dehydrogenase (NADP+) / methenyltetrahydrofolate cyclohydrolase: QU670_04355.
(4) 10-Formyltetrahydrofolate <=> Tetrahydrofolate. Tetrahydrofolate + Formate + ATP <=> ADP + Orthophosphate + 10-Formyltetrahydrofolate (R00943, EC 6.3.4.3). Catalysed by formate--tetrahydrofolate ligase: QU670_06490.

UDP-Glc biosynthesis, Glc => UDP-Glc (module M00549, complete in this genome):
(1) alpha-D-Glucose <=> alpha-D-Glucose 6-phosphate. Reaction R01786 (QU670_06235), as in step 1 of module M00001. Alternatively: Reaction R02189 (QU670_03735, QU670_06860), as in step 1 of module M00001.
(2) alpha-D-Glucose 6-phosphate <=> D-Glucose 1-phosphate. D-Glucose 1-phosphate <=> alpha-D-Glucose 6-phosphate (R00959, EC 5.4.2.2). Catalysed by phosphoglucomutase: pgm (QU670_00520).
(3) D-Glucose 1-phosphate <=> UDP-glucose. UTP + D-Glucose 1-phosphate <=> Diphosphate + UDP-glucose (R00289, EC 2.7.7.9). Catalysed by UTP--glucose-1-phosphate uridylyltransferase: QU670_08225.

Glycine cleavage system (module M00621, complete in this genome):
(1) Glycine + Lipoylprotein <=> [Protein]-S8-aminomethyldihydrolipoyllysine + CO2 (R03425, EC 1.4.4.2). Catalysed by glycine cleavage system P protein (glycine dehydrogenase): gcvP (QU670_06510).
(2) [Protein]-S8-aminomethyldihydrolipoyllysine + Tetrahydrofolate <=> Dihydrolipoylprotein + 5,10-Methylenetetrahydrofolate + Ammonia (R04125, EC 2.1.2.10). Catalysed by glycine cleavage system T protein (aminomethyltransferase): QU670_06505.
(3) Dihydrolipoylprotein <=> Lipoylprotein. Dihydrolipoylprotein + NAD+ <=> Lipoylprotein + NADH + H+ (R03815, EC 1.8.1.4). Catalysed by dihydrolipoyl dehydrogenase: lpdA.
(4) From the substrate of step 2: Glycine + Tetrahydrofolate <=> Ammonia + 5,10-Methylenetetrahydrofolate. Glycine + Tetrahydrofolate + NAD+ <=> 5,10-Methylenetetrahydrofolate + Ammonia + CO2 + NADH + H+ (R01221, EC 1.4.1.27). Catalysed by glycine cleavage system P protein (glycine dehydrogenase): gcvP; dihydrolipoyl dehydrogenase: lpdA; glycine cleavage system T protein (aminomethyltransferase): QU670_06505; glycine cleavage system H protein: gcvH (QU670_06500).

Leucine biosynthesis, 2-oxoisovalerate => 2-oxoisocaproate (module M00432, complete in this genome):
(1) 3-Methyl-2-oxobutanoic acid + Acetyl-CoA <=> alpha-Isopropylmalate. alpha-Isopropylmalate + CoA <=> Acetyl-CoA + 3-Methyl-2-oxobutanoic acid + H2O (R01213, EC 2.3.3.13). Catalysed by 2-isopropylmalate synthase: leuA (QU670_07025).
(2) alpha-Isopropylmalate => (2R,3S)-3-Isopropylmalate. alpha-Isopropylmalate <=> 2-Isopropylmaleate + H2O (R03968, EC 4.2.1.33). Catalysed by 3-isopropylmalate/(R)-2-methylmalate dehydratase large subunit: leuC (QU670_06670); 3-isopropylmalate/(R)-2-methylmalate dehydratase small subunit: leuD (QU670_06675). Then: (2R,3S)-3-Isopropylmalate <=> 2-Isopropylmaleate + H2O (R04001, EC 4.2.1.33). Catalysed by 3-isopropylmalate/(R)-2-methylmalate dehydratase large subunit: leuC; 3-isopropylmalate/(R)-2-methylmalate dehydratase small subunit: leuD.
(3) (2R,3S)-3-Isopropylmalate <=> 4-Methyl-2-oxopentanoate. (2R,3S)-3-Isopropylmalate + NAD+ <=> (2S)-2-Isopropyl-3-oxosuccinate + NADH + H+ (R04426, EC 1.1.1.85). Catalysed by 3-isopropylmalate dehydrogenase: QU670_06100. Then: 4-Methyl-2-oxopentanoate + CO2 <=> (2S)-2-Isopropyl-3-oxosuccinate (R01652). Non-enzymatic.

dTDP-L-Rha biosynthesis, Glc-1P => dTDP-L-Rha (module M00793, complete in this genome):
(1) D-Glucose 1-phosphate <=> dTDP-glucose. dTTP + D-Glucose 1-phosphate <=> Diphosphate + dTDP-glucose (R02328, EC 2.7.7.24). Catalysed by glucose-1-phosphate thymidylyltransferase: rfbA (QU670_11060).
(2) dTDP-glucose <=> dTDP-4-oxo-6-deoxy-D-glucose. dTDP-glucose <=> dTDP-4-oxo-6-deoxy-D-glucose + H2O (R06513, EC 4.2.1.46). Catalysed by dTDP-glucose 4,6-dehydratase: rfbB (QU670_11105).
(3) dTDP-4-oxo-6-deoxy-D-glucose <=> dTDP-4-dehydro-beta-L-rhamnose (R06514, EC 5.1.3.13). Catalysed by dTDP-4-dehydrorhamnose 3,5-epimerase/reductase: QU670_11085.
(4) dTDP-4-dehydro-beta-L-rhamnose <=> dTDP-L-rhamnose. dTDP-L-rhamnose + NADP+ <=> dTDP-4-dehydro-beta-L-rhamnose + NADPH + H+ (R02777, EC 1.1.1.133). Catalysed by dTDP-4-dehydrorhamnose 3,5-epimerase/reductase: QU670_11085.

Lipoic acid biosynthesis, plants and bacteria, octanoyl-ACP => dihydrolipoyl-E2/H (module M00881, complete in this genome):
(1) Octanoyl-[acp] <=> [Lipoyl-carrier protein E2]-N6-octanoyl-L-lysine. Octanoyl-[acp] + Lipoyl-carrier protein E2 <=> [Lipoyl-carrier protein E2]-N6-octanoyl-L-lysine + Acyl-carrier protein (R12427, EC 2.3.1.181). Catalysed by lipoyl(octanoyl) transferase: lipB (QU670_09180).
(2) [Lipoyl-carrier protein E2]-N6-octanoyl-L-lysine <=> Enzyme N6-(dihydrolipoyl)lysine. [Lipoyl-carrier protein E2]-N6-octanoyl-L-lysine + [Fe-S] cluster scaffold protein carrying a [4Fe-4S]2+ cluster + 2 S-Adenosyl-L-methionine + 2 Reduced [2Fe-2S] ferredoxin + 8 H+ <=> Enzyme N6-(dihydrolipoyl)lysine + [Fe-S] cluster scaffold protein + 2 Hydrogen sulfide + 4 Fe2+ + 2 L-Methionine + 2 5'-Deoxyadenosine + 2 Oxidized [2Fe-2S] ferredoxin (R12423, EC 2.8.1.8). Catalysed by lipoyl synthase: lipA (QU670_09185).
(3) From the substrate of step 1: Octanoyl-[acp] <=> [Glycine cleavage system H]-N6-octanoyl-L-lysine. Octanoyl-[acp] + Glycine cleavage system H <=> [Glycine cleavage system H]-N6-octanoyl-L-lysine + Acyl-carrier protein (R12428, EC 2.3.1.181). Catalysed by lipoyl(octanoyl) transferase: lipB.
(4) [Glycine cleavage system H]-N6-octanoyl-L-lysine <=> Dihydrolipoylprotein. [Glycine cleavage system H]-N6-octanoyl-L-lysine + [Fe-S] cluster scaffold protein carrying a [4Fe-4S]2+ cluster + 2 S-Adenosyl-L-methionine + 2 Reduced [2Fe-2S] ferredoxin + 8 H+ <=> Dihydrolipoylprotein + [Fe-S] cluster scaffold protein + 2 Hydrogen sulfide + 4 Fe2+ + 2 L-Methionine + 2 5'-Deoxyadenosine + 2 Oxidized [2Fe-2S] ferredoxin (R12424, EC 2.8.1.8). Catalysed by lipoyl synthase: lipA.

Thiamine salvage pathway, HMP/HET => TMP (module M00899, complete in this genome):
(1) 5-(2-Hydroxyethyl)-4-methylthiazole <=> 4-Methyl-5-(2-phosphooxyethyl)thiazole. ATP + 5-(2-Hydroxyethyl)-4-methylthiazole <=> ADP + 4-Methyl-5-(2-phosphooxyethyl)thiazole (R04448, EC 2.7.1.50). Catalysed by hydroxyethylthiazole kinase: thiM (QU670_11745).
(2) New starting compound: 4-Amino-5-hydroxymethyl-2-methylpyrimidine <=> 4-Amino-2-methyl-5-(phosphooxymethyl)pyrimidine. ATP + 4-Amino-5-hydroxymethyl-2-methylpyrimidine <=> ADP + 4-Amino-2-methyl-5-(phosphooxymethyl)pyrimidine (R03471, EC 2.7.1.49). Catalysed by hydroxymethylpyrimidine kinase / phosphomethylpyrimidine kinase / thiamine-phosphate diphosphorylase: QU670_11735.
(3) 4-Amino-2-methyl-5-(phosphooxymethyl)pyrimidine <=> 4-Amino-5-hydroxymethyl-2-methylpyrimidine diphosphate. ATP + 4-Amino-2-methyl-5-(phosphooxymethyl)pyrimidine <=> ADP + 4-Amino-5-hydroxymethyl-2-methylpyrimidine diphosphate (R04509, EC 2.7.4.7). Catalysed by hydroxymethylpyrimidine kinase / phosphomethylpyrimidine kinase / thiamine-phosphate diphosphorylase: QU670_11735.
(4) 4-Amino-5-hydroxymethyl-2-methylpyrimidine diphosphate + 4-Methyl-5-(2-phosphooxyethyl)thiazole <=> Thiamin monophosphate. 4-Amino-5-hydroxymethyl-2-methylpyrimidine diphosphate + 4-Methyl-5-(2-phosphooxyethyl)thiazole <=> Diphosphate + Thiamin monophosphate (R03223, EC 2.5.1.3). Catalysed by thiamine-phosphate pyrophosphorylase: QU670_11750; hydroxymethylpyrimidine kinase / phosphomethylpyrimidine kinase / thiamine-phosphate diphosphorylase: QU670_11735.

Serine biosynthesis, glycerate-3P => serine (module M00020, complete in this genome):
(1) 3-Phospho-D-glycerate <=> 3-Phosphonooxypyruvate. 3-Phospho-D-glycerate + NAD+ <=> 3-Phosphonooxypyruvate + NADH + H+ (R01513, EC 1.1.1.95). Catalysed by D-3-phosphoglycerate dehydrogenase / 2-oxoglutarate reductase: QU670_00120.
(2) 3-Phosphonooxypyruvate <=> O-Phospho-L-serine. O-Phospho-L-serine + 2-Oxoglutarate <=> 3-Phosphonooxypyruvate + L-Glutamate (R04173, EC 2.6.1.52). Catalysed by phosphoserine aminotransferase: serC (QU670_00115).
(3) O-Phospho-L-serine <=> L-Serine. O-Phospho-L-serine + H2O <=> L-Serine + Orthophosphate (R00582, EC 3.1.3.3). Catalysed by phosphoserine phosphatase: serB (QU670_07085).

C10-C20 isoprenoid biosynthesis, bacteria (module M00364, complete in this genome):
(1) Dimethylallyl diphosphate + Isopentenyl diphosphate <=> Geranyl diphosphate. Dimethylallyl diphosphate + Isopentenyl diphosphate <=> Diphosphate + Geranyl diphosphate (R01658, EC 2.5.1.1). Catalysed by geranylgeranyl diphosphate synthase, type I: QU670_07230.
(2) Geranyl diphosphate + Isopentenyl diphosphate <=> trans,trans-Farnesyl diphosphate. Geranyl diphosphate + Isopentenyl diphosphate <=> Diphosphate + trans,trans-Farnesyl diphosphate (R02003, EC 2.5.1.10). Catalysed by geranylgeranyl diphosphate synthase, type I: QU670_07230.
(3) trans,trans-Farnesyl diphosphate + Isopentenyl diphosphate <=> Geranylgeranyl diphosphate. trans,trans-Farnesyl diphosphate + Isopentenyl diphosphate <=> Diphosphate + Geranylgeranyl diphosphate (R02061, EC 2.5.1.29). Catalysed by geranylgeranyl diphosphate synthase, type I: QU670_07230.

Proline biosynthesis, glutamate => proline (module M00015, complete in this genome):
(1) L-Glutamate <=> L-Glutamyl 5-phosphate. ATP + L-Glutamate <=> ADP + L-Glutamyl 5-phosphate (R00239, EC 2.7.2.11). Catalysed by glutamate 5-kinase: proB (QU670_06805).
(2) L-Glutamyl 5-phosphate <=> L-Glutamate 5-semialdehyde. L-Glutamate 5-semialdehyde + Orthophosphate + NADP+ <=> L-Glutamyl 5-phosphate + NADPH + H+ (R03313, EC 1.2.1.41). Catalysed by glutamate-5-semialdehyde dehydrogenase: QU670_06820.
(3) L-Glutamate 5-semialdehyde <=> (S)-1-Pyrroline-5-carboxylate. L-Glutamate 5-semialdehyde <=> (S)-1-Pyrroline-5-carboxylate + H2O (R03314). Non-enzymatic.
(4) (S)-1-Pyrroline-5-carboxylate <=> L-Proline. L-Proline + NADP+ <=> (S)-1-Pyrroline-5-carboxylate + NADPH + H+ (R01251, EC 1.5.1.2). Catalysed by pyrroline-5-carboxylate reductase: proC (QU670_04935).

Dissimilatory nitrate reduction, nitrate => ammonia (module M00530, complete in this genome):
(1) Nitrate <=> Nitrite. Nitrite + Acceptor + H2O <=> Nitrate + Reduced acceptor (R00798, EC 1.7.99.-). Catalysed by nitrate reductase / nitrite oxidoreductase, alpha subunit: QU670_10770; nitrate reductase / nitrite oxidoreductase, beta subunit: narH (QU670_10775); nitrate reductase gamma subunit: narI (QU670_10785). Alternatively: Nitrate + Hydroquinone <=> Nitrite + Quinone + H2O (R09497, EC 1.7.5.1). Catalysed by nitrate reductase / nitrite oxidoreductase, alpha subunit: QU670_10770; nitrate reductase / nitrite oxidoreductase, beta subunit: narH; nitrate reductase gamma subunit: narI.
(2) Nitrite <=> Ammonia. Ammonia + 2 H2O + 6 Ferricytochrome c <=> Nitrite + 6 Ferrocytochrome c + 6 H+ (R05712, EC 1.7.2.2). Catalysed by nitrite reductase (cytochrome c-552): QU670_01785; cytochrome c nitrite reductase small subunit: nrfH (QU670_01780).

Arginine biosynthesis, ornithine => arginine (module M00844, complete in this genome):
(1) Carbamoyl phosphate + L-Ornithine <=> L-Citrulline. Carbamoyl phosphate + L-Ornithine <=> Orthophosphate + L-Citrulline (R01398, EC 2.1.3.3). Catalysed by ornithine carbamoyltransferase: argF (QU670_08690), argF (QU670_13790).
(2) L-Citrulline + L-Aspartate <=> N-(L-Arginino)succinate. ATP + L-Citrulline + L-Aspartate <=> AMP + Diphosphate + N-(L-Arginino)succinate (R01954, EC 6.3.4.5). Catalysed by argininosuccinate synthase: QU670_06015.
(3) N-(L-Arginino)succinate <=> L-Arginine + Fumarate. N-(L-Arginino)succinate <=> Fumarate + L-Arginine (R01086, EC 4.3.2.1). Catalysed by argininosuccinate lyase: argH (QU670_06025).

GDP-Man biosynthesis, Fru-6P => GDP-Man (module M01000, complete in this genome):
(1) D-Fructose 6-phosphate <=> D-Mannose 6-phosphate. D-Mannose 6-phosphate <=> D-Fructose 6-phosphate (R00772, EC 5.3.1.8). Catalysed by mannose-6-phosphate isomerase: manA (QU670_11055).
(2) D-Mannose 6-phosphate <=> D-Mannose 1-phosphate (R01818, EC 5.4.2.8). Catalysed by phosphomannomutase: QU670_04430.
(3) D-Mannose 1-phosphate <=> GDP-mannose. GTP + D-Mannose 1-phosphate <=> Diphosphate + GDP-mannose (R00885, EC 2.7.7.13). Catalysed by mannose-1-phosphate guanylyltransferase: QU670_04400.

Cysteine biosynthesis, serine => cysteine (module M00021, complete in this genome):
(1) L-Serine <=> O-Acetyl-L-serine. L-Serine + Acetyl-CoA <=> O-Acetyl-L-serine + CoA (R00586, EC 2.3.1.30). Catalysed by serine O-acetyltransferase: cysE (QU670_04760).
(2) O-Acetyl-L-serine + Hydrogen sulfide <=> L-Cysteine. O-Acetyl-L-serine + Hydrogen sulfide <=> L-Cysteine + Acetate (R00897, EC 2.5.1.47). Catalysed by cysteine synthase: cysK (QU670_04765).

Phosphate acetyltransferase-acetate kinase pathway, acetyl-CoA => acetate (module M00579, complete in this genome):
(1) Acetyl-CoA <=> Acetyl phosphate. Acetyl-CoA + Orthophosphate <=> CoA + Acetyl phosphate (R00230, EC 2.3.1.8). Catalysed by phosphate acetyltransferase: pta (QU670_03980).
(2) Acetyl phosphate <=> Acetate. ATP + Acetate <=> ADP + Acetyl phosphate (R00315, EC 2.7.2.1). Catalysed by acetate kinase: QU670_03975.

Proline degradation, proline => glutamate (module M00970, complete in this genome):
(1) L-Proline <=> (S)-1-Pyrroline-5-carboxylate. L-Proline + Quinone <=> (S)-1-Pyrroline-5-carboxylate + Hydroquinone (R01253, EC 1.5.5.2). Catalysed by RHH-type transcriptional regulator, proline utilization regulon repressor / proline dehydrogenase / delta 1-pyrroline-5-carboxylate dehydrogenase: QU670_06990.
(2) (S)-1-Pyrroline-5-carboxylate <=> L-Glutamate 5-semialdehyde. L-Glutamate 5-semialdehyde <=> (S)-1-Pyrroline-5-carboxylate + H2O (R03314). Non-enzymatic.
(3) L-Glutamate 5-semialdehyde <=> L-Glutamate. L-Glutamate 5-semialdehyde + NADP+ + H2O <=> L-Glutamate + NADPH + H+ (R13148, EC 1.2.1.88). Catalysed by RHH-type transcriptional regulator, proline utilization regulon repressor / proline dehydrogenase / delta 1-pyrroline-5-carboxylate dehydrogenase: QU670_06990.

UDP-Galf biosynthesis, UDP-Glc => UDP-Galf (module M01004, complete in this genome):
(1) UDP-glucose <=> UDP-alpha-D-galactose (R00291, EC 5.1.3.2). Catalysed by UDP-glucose 4-epimerase: galE (QU670_11230).
(2) UDP-alpha-D-galactose <=> UDP-alpha-D-galactofuranose (R00505, EC 5.4.99.9). Catalysed by UDP-galactopyranose mutase: glf (QU670_11130).

Tetrahydrofolate biosynthesis, GTP => THF (module M00126, partly present):
(1) GTP <=> Formamidopyrimidine nucleoside triphosphate. GTP + H2O <=> Formamidopyrimidine nucleoside triphosphate (R00428, EC 3.5.4.16). Catalysed by GTP cyclohydrolase IA: folE (QU670_02665).
(2) Formamidopyrimidine nucleoside triphosphate <=> 2,5-Diaminopyrimidine nucleoside triphosphate. Formamidopyrimidine nucleoside triphosphate + H2O <=> 2,5-Diaminopyrimidine nucleoside triphosphate + Formate (R05046, EC 3.5.4.16). Catalysed by GTP cyclohydrolase IA: folE.
(3) 2,5-Diaminopyrimidine nucleoside triphosphate <=> 2,5-Diamino-6-(5'-triphosphoryl-3',4'-trihydroxy-2'-oxopentyl)-amino-4-oxopyrimidine (R05048, EC 3.5.4.16). Catalysed by GTP cyclohydrolase IA: folE.
(4) 2,5-Diamino-6-(5'-triphosphoryl-3',4'-trihydroxy-2'-oxopentyl)-amino-4-oxopyrimidine <=> 7,8-Dihydroneopterin 3'-triphosphate. 7,8-Dihydroneopterin 3'-triphosphate + H2O <=> 2,5-Diamino-6-(5'-triphosphoryl-3',4'-trihydroxy-2'-oxopentyl)-amino-4-oxopyrimidine (R04639, EC 3.5.4.16). Catalysed by GTP cyclohydrolase IA: folE.
(5) 7,8-Dihydroneopterin 3'-triphosphate <=> Dihydroneopterin phosphate. Reaction R04638. No gene is listed for this step.
(6) Dihydroneopterin phosphate <=> 7,8-Dihydroneopterin. Reaction R04621. No gene is listed for this step.
(7) 7,8-Dihydroneopterin <=> 6-(Hydroxymethyl)-7,8-dihydropterin. 7,8-Dihydroneopterin <=> Glycolaldehyde + 6-(Hydroxymethyl)-7,8-dihydropterin (R03504, EC 4.1.2.25). Catalysed by dihydroneopterin aldolase / 2-amino-4-hydroxy-6-hydroxymethyldihydropteridine diphosphokinase: folK (QU670_02695).
(8) 6-(Hydroxymethyl)-7,8-dihydropterin <=> 6-Hydroxymethyl-7,8-dihydropterin diphosphate. ATP + 6-(Hydroxymethyl)-7,8-dihydropterin <=> AMP + 6-Hydroxymethyl-7,8-dihydropterin diphosphate (R03503, EC 2.7.6.3). Catalysed by dihydroneopterin aldolase / 2-amino-4-hydroxy-6-hydroxymethyldihydropteridine diphosphokinase: folK.
(9) From the product of step 7: 6-(Hydroxymethyl)-7,8-dihydropterin <=> Dihydropteroate. 6-(Hydroxymethyl)-7,8-dihydropterin + 4-Aminobenzoate <=> Dihydropteroate + H2O (R03066, EC 2.5.1.15). Catalysed by dihydropteroate synthase: folP (QU670_02690).
(10) From the product of step 8: 6-Hydroxymethyl-7,8-dihydropterin diphosphate <=> Dihydropteroate. 6-Hydroxymethyl-7,8-dihydropterin diphosphate + 4-Aminobenzoate <=> Diphosphate + Dihydropteroate (R03067, EC 2.5.1.15). Catalysed by dihydropteroate synthase: folP.
(11) Dihydropteroate <=> Dihydrofolate. ATP + Dihydropteroate + L-Glutamate <=> ADP + Orthophosphate + Dihydrofolate (R02237, EC 6.3.2.12, 6.3.2.17). Catalysed by dihydrofolate synthase / folylpolyglutamate synthase: QU670_05040.
